Biosynthesis of cofactors - Ochotona curzoniae (black-lipped pika)
KEGG pathway ocz01240
Organism: Ochotona curzoniae (black-lipped pika) (Eukaryotes > Animals > Mammals > Lagomorpha)
Genes are placed on KEGG's reference pathway by orthology. The organism may not use every step.
Class: Pathway map

[Heme biosynthesis, animals and fungi, glycine => heme (module M00868, complete in this genome)]
Step 1: Glycine => 5-Aminolevulinate. Succinyl-CoA + Glycine <=> 5-Aminolevulinate + CoA + CO2 (R00830, EC 2.3.1.37). Catalysed by 5-aminolevulinate synthase: ALAS1 (121165753), ALAS2 (121168133).
Step 2: 5-Aminolevulinate => Porphobilinogen. 2 5-Aminolevulinate <=> Porphobilinogen + 2 H2O (R00036, EC 4.2.1.24). Catalysed by porphobilinogen synthase: ALAD (121144615).
Step 3: Porphobilinogen => Hydroxymethylbilane. 4 Porphobilinogen + H2O <=> Hydroxymethylbilane + 4 Ammonia (R00084, EC 2.5.1.61). Catalysed by hydroxymethylbilane synthase: HMBS (121154177).
Step 4: Hydroxymethylbilane => Uroporphyrinogen III. Hydroxymethylbilane <=> Uroporphyrinogen III + H2O (R03165, EC 4.2.1.75). Catalysed by uroporphyrinogen-III synthase: UROS (121164064).
Step 5: Uroporphyrinogen III => Coproporphyrinogen III. Uroporphyrinogen III <=> Coproporphyrinogen III + 4 CO2 (R03197, EC 4.1.1.37). Catalysed by uroporphyrinogen decarboxylase: UROD (121154738).
Step 6: Coproporphyrinogen III => Protoporphyrinogen IX. Coproporphyrinogen III + Oxygen <=> Protoporphyrinogen IX + 2 CO2 + 2 H2O (R03220, EC 1.3.3.3). Catalysed by coproporphyrinogen III oxidase: CPOX (121156734).
Step 7: Protoporphyrinogen IX => Protoporphyrin. Protoporphyrinogen IX + 3 Oxygen <=> Protoporphyrin + 3 Hydrogen peroxide (R03222, EC 1.3.3.4). Catalysed by protoporphyrinogen/coproporphyrinogen III oxidase: PPOX (121171506).
Step 8: Protoporphyrin => Heme. Protoporphyrin + Fe2+ <=> Heme + 2 H+ (R00310, EC 4.98.1.1). Catalysed by protoporphyrin/coproporphyrin ferrochelatase: FECH (121159696).

[Ascorbate biosynthesis, animals, glucose-1P => ascorbate (module M00129, complete in this genome)]
Step 1: D-Glucose 1-phosphate => UDP-glucose. UTP + D-Glucose 1-phosphate <=> Diphosphate + UDP-glucose (R00289, EC 2.7.7.9). Catalysed by UTP--glucose-1-phosphate uridylyltransferase: UGP2 (121164932).
Step 2: UDP-glucose => UDP-glucuronate. UDP-glucose + H2O + 2 NAD+ <=> UDP-glucuronate + 2 NADH + 2 H+ (R00286, EC 1.1.1.22). Catalysed by UDPglucose 6-dehydrogenase: UGDH (121146584).
Step 3: UDP-glucuronate => beta-D-Glucuronoside. UDP-glucuronate + ROH <=> UDP + beta-D-Glucuronoside (R01383, EC 2.4.1.17). Catalysed by glucuronosyltransferase: 121147041, 121147054, 121147067, 121147087, 121147581, 121151119, 121151165, 121151167.
Step 4: beta-D-Glucuronoside => D-Glucuronate. H2O + beta-D-Glucuronoside <=> D-Glucuronate + Alcohol (R01478, EC 3.2.1.31). Catalysed by beta-glucuronidase: GUSB (121151421).
Step 5: D-Glucuronate => L-Gulonate. L-Gulonate + NADP+ <=> D-Glucuronate + NADPH + H+ (R01481, EC 1.1.1.2). Catalysed by alcohol dehydrogenase (NADP+): 121154746, 121154747, 121154748.
Step 6: L-Gulonate => L-Gulono-1,4-lactone. L-Gulono-1,4-lactone + H2O <=> L-Gulonate (R02933, EC 3.1.1.17). Catalysed by gluconolactonase: 121166720, RGN (121169037).
Step 7: L-Gulono-1,4-lactone => Ascorbate. L-Gulono-1,4-lactone + Oxygen <=> L-xylo-Hexulonolactone + Hydrogen peroxide (R03184, EC 1.1.3.8). Catalysed by L-gulonolactone oxidase: 121146793. Then: Ascorbate <=> L-xylo-Hexulonolactone (R00647). Non-enzymatic. Alternatively: L-Gulono-1,4-lactone + Oxygen <=> Ascorbate + Hydrogen peroxide (R10053, EC 1.1.3.8). Catalysed by L-gulonolactone oxidase: 121146793.

[Ubiquinone biosynthesis, eukaryotes, 4-hydroxybenzoate + polyprenyl-PP => ubiquinone (module M00128, complete in this genome)]
Step 1: 4-Hydroxybenzoate + all-trans-Polyprenyl diphosphate => 4-Hydroxy-3-polyprenylbenzoate. all-trans-Polyprenyl diphosphate + 4-Hydroxybenzoate <=> 4-Hydroxy-3-polyprenylbenzoate + Diphosphate (R05000, EC 2.5.1.39). Catalysed by 4-hydroxybenzoate polyprenyltransferase: COQ2 (121147335), 121166318.
Step 2: 4-Hydroxy-3-polyprenylbenzoate => 3,4-Dihydroxy-5-polyprenylbenzoate. Reaction R08770. No gene is listed for this step.
Step 3: 3,4-Dihydroxy-5-polyprenylbenzoate => 3-Methoxy-4-hydroxy-5-polyprenylbenzoate. 3,4-Dihydroxy-5-polyprenylbenzoate + S-Adenosyl-L-methionine <=> 3-Methoxy-4-hydroxy-5-polyprenylbenzoate + S-Adenosyl-L-homocysteine (R08771, EC 2.1.1.114). Catalysed by polyprenyldihydroxybenzoate methyltransferase / 3-demethylubiquinol 3-O-methyltransferase: COQ3 (121158776).
Step 4: 3-Methoxy-4-hydroxy-5-polyprenylbenzoate => 2-Polyprenyl-6-methoxyphenol. 3-Methoxy-4-hydroxy-5-polyprenylbenzoate <=> 2-Polyprenyl-6-methoxyphenol + CO2 (R08772, EC 4.1.1.130). Catalysed by 4-hydroxy-3-methoxy-5-polyprenylbenzoate decarboxylase: COQ4 (121144780).
Step 5: 2-Polyprenyl-6-methoxyphenol => 2-Methoxy-6-all-trans-polyprenyl-1,4-benzoquinol. Reaction R13426. No gene is listed for this step.
Step 6: 2-Methoxy-6-all-trans-polyprenyl-1,4-benzoquinol => 5-Methoxy-2-methyl-3-(all-trans-polyprenyl)benzene-1,4-diol. S-Adenosyl-L-methionine + 2-Methoxy-6-all-trans-polyprenyl-1,4-benzoquinol <=> S-Adenosyl-L-homocysteine + 5-Methoxy-2-methyl-3-(all-trans-polyprenyl)benzene-1,4-diol (R09737, EC 2.1.1.201). Catalysed by 2-methoxy-6-polyprenyl-1,4-benzoquinol methylase: COQ5 (121172029).
Step 7: 5-Methoxy-2-methyl-3-(all-trans-polyprenyl)benzene-1,4-diol => 2-Polyprenyl-3-methyl-6-methoxy-1,4-benzoquinone. Reaction R13456. No gene is listed for this step.
Step 8: 2-Polyprenyl-3-methyl-6-methoxy-1,4-benzoquinone => 2-Polyprenyl-3-methyl-5-hydroxy-6-methoxy-1,4-benzoquinone. 2-Polyprenyl-3-methyl-6-methoxy-1,4-benzoquinone + NADH + Oxygen <=> 2-Polyprenyl-3-methyl-5-hydroxy-6-methoxy-1,4-benzoquinone + NAD+ + H2O (R13408, EC 1.14.13.253). Catalysed by 3-demethoxyubiquinone 3-hydroxylase (NADH): COQ7 (121152020).
Step 9: 2-Polyprenyl-3-methyl-5-hydroxy-6-methoxy-1,4-benzoquinone => Ubiquinone. 2-Polyprenyl-3-methyl-5-hydroxy-6-methoxy-1,4-benzoquinone + S-Adenosyl-L-methionine <=> Ubiquinone + S-Adenosyl-L-homocysteine (R08781, EC 2.1.1.64). Catalysed by polyprenyldihydroxybenzoate methyltransferase / 3-demethylubiquinol 3-O-methyltransferase: COQ3.

[NAD biosynthesis, tryptophan => quinolinate => NAD (module M00912, complete in this genome)]
Step 1: L-Tryptophan => L-Formylkynurenine. L-Tryptophan + Oxygen <=> L-Formylkynurenine (R00678, EC 1.13.11.11, 1.13.11.52). Catalysed by tryptophan 2,3-dioxygenase: TDO2 (121150471); indoleamine 2,3-dioxygenase: IDO2 (121165520), IDO1 (121165573).
Step 2: L-Formylkynurenine => L-Kynurenine. Reaction R01959. No gene is listed for this step.
Step 3: L-Kynurenine => 3-Hydroxy-L-kynurenine. Reaction R01960. No gene is listed for this step.
Step 4: 3-Hydroxy-L-kynurenine => 3-Hydroxyanthranilate. 3-Hydroxy-L-kynurenine + H2O <=> 3-Hydroxyanthranilate + L-Alanine (R02668, EC 3.7.1.3). Catalysed by kynureninase: KYNU (121150580).
Step 5: 3-Hydroxyanthranilate => 2-Amino-3-carboxymuconate semialdehyde. 3-Hydroxyanthranilate + Oxygen <=> 2-Amino-3-carboxymuconate semialdehyde (R02665, EC 1.13.11.6). Catalysed by 3-hydroxyanthranilate 3,4-dioxygenase: HAAO (121164843).
Step 6: 2-Amino-3-carboxymuconate semialdehyde => Quinolinate. Quinolinate + H2O <=> 2-Amino-3-carboxymuconate semialdehyde (R04293). Non-enzymatic.
Step 7: Quinolinate => Nicotinate D-ribonucleotide. Nicotinate D-ribonucleotide + Diphosphate + CO2 <=> Quinolinate + 5-Phospho-alpha-D-ribose 1-diphosphate (R03348, EC 2.4.2.19). Catalysed by nicotinate-nucleotide pyrophosphorylase (carboxylating): QPRT (121151860).
Step 8: Nicotinate D-ribonucleotide => Deamino-NAD+. ATP + Nicotinate D-ribonucleotide <=> Diphosphate + Deamino-NAD+ (R03005, EC 2.7.7.1, 2.7.7.18). Catalysed by nicotinamide mononucleotide adenylyltransferase: NMNAT2 (121159797), NMNAT1 (121161480), NMNAT3 (121172321).
Step 9: Deamino-NAD+ => NAD+. ATP + Deamino-NAD+ + L-Glutamine + H2O <=> AMP + Diphosphate + NAD+ + L-Glutamate (R00257, EC 6.3.5.1). Catalysed by NAD+ synthase (glutamine-hydrolysing): NADSYN1 (121150025).

[Adenine ribonucleotide biosynthesis, IMP => ADP,ATP (module M00049, complete in this genome)]
Step 1: IMP => N6-(1,2-Dicarboxyethyl)-AMP. GTP + IMP + L-Aspartate <=> GDP + Orthophosphate + N6-(1,2-Dicarboxyethyl)-AMP (R01135, EC 6.3.4.4). Catalysed by adenylosuccinate synthase: ADSS2 (121148231), ADSS1 (121152824).
Step 2: N6-(1,2-Dicarboxyethyl)-AMP => AMP. N6-(1,2-Dicarboxyethyl)-AMP <=> Fumarate + AMP (R01083, EC 4.3.2.2). Catalysed by adenylosuccinate lyase: ADSL (121160560).
Step 3: AMP => ADP. ATP + AMP <=> 2 ADP (R00127, EC 2.7.4.3). Catalysed by adenylate kinase: AK1 (121144764), AK8 (121145063), AK2 (121152214), AK7 (121152871), AK4 (121155338), AK5 (121161052), 121163001; adenylate kinase: AK6 (121155627). Alternatively: Nucleoside triphosphate + AMP <=> NDP + ADP (R00333, EC 2.7.4.10). Catalysed by nucleoside-triphosphate--adenylate kinase: AK3 (121162073).
Step 4: ADP => ATP. ATP + NDP <=> ADP + Nucleoside triphosphate (R00331, EC 2.7.4.6). Catalysed by nucleoside-diphosphate kinase: 121144624, 121151791, NME4 (121151811), NME7 (121161243), NME6 (121165671), 121167822, 121169885, 121169886.

[Pyrimidine ribonucleotide biosynthesis, UMP => UDP/UTP,CDP/CTP (module M00052, complete in this genome)]
Step 1: UMP <=> UDP. ATP + UMP <=> ADP + UDP (R00158, EC 2.7.4.14). Catalysed by UMP-CMP kinase: CMPK1 (121155295).
Step 2: UDP <=> UTP. ATP + UDP <=> ADP + UTP (R00156, EC 2.7.4.6). Catalysed by nucleoside-diphosphate kinase: 121144624, 121151791, NME4, NME7, NME6, 121167822, 121169885, 121169886.
Step 3: UTP => CTP. ATP + UTP + Ammonia <=> ADP + Orthophosphate + CTP (R00571, EC 6.3.4.2). Catalysed by CTP synthase: CTPS1 (121152295), CTPS2 (121167862). Alternatively: ATP + UTP + L-Glutamine + H2O <=> ADP + Orthophosphate + CTP + L-Glutamate (R00573, EC 6.3.4.2). Catalysed by CTP synthase: CTPS1, CTPS2.
Step 4: CTP <=> CDP. ATP + CDP <=> ADP + CTP (R00570, EC 2.7.4.6). Catalysed by nucleoside-diphosphate kinase: 121144624, 121151791, NME4, NME7, NME6, 121167822, 121169885, 121169886.

[Molybdenum cofactor biosynthesis, GTP => molybdenum cofactor (module M00880, complete in this genome)]
Step 1: GTP => (8S)-3',8-Cyclo-7,8-dihydroguanosine 5'-triphosphate. GTP + S-Adenosyl-L-methionine + Reduced acceptor <=> (8S)-3',8-Cyclo-7,8-dihydroguanosine 5'-triphosphate + 5'-Deoxyadenosine + L-Methionine + Acceptor (R09394, EC 4.1.99.22). Catalysed by GTP 3',8-cyclase / cyclic pyranopterin monophosphate synthase: MOCS1 (121158552).
Step 2: (8S)-3',8-Cyclo-7,8-dihydroguanosine 5'-triphosphate => Precursor Z. (8S)-3',8-Cyclo-7,8-dihydroguanosine 5'-triphosphate + H2O <=> Precursor Z + Diphosphate (R11372, EC 4.6.1.17). Catalysed by GTP 3',8-cyclase / cyclic pyranopterin monophosphate synthase: MOCS1.
Step 3: Precursor Z => Molybdopterin. Precursor Z + 2 Thiocarboxy-[sulfur-carrier protein] <=> Molybdopterin + 2 Sulfur-carrier protein (R09395, EC 2.8.1.12). Catalysed by molybdopterin synthase catalytic subunit: MOCS2 (121154525).
Step 4: Molybdopterin => Adenylated molybdopterin. ATP + Molybdopterin <=> Diphosphate + Adenylated molybdopterin (R09726, EC 2.7.7.75). Catalysed by gephyrin: GPHN (121153029).
Step 5: Adenylated molybdopterin => Molybdoenzyme molybdenum cofactor. Adenylated molybdopterin + Molybdate <=> Molybdoenzyme molybdenum cofactor + AMP + H2O (R09735, EC 2.10.1.1). Catalysed by gephyrin: GPHN.

[C1-unit interconversion, eukaryotes (module M00141, complete in this genome)]
Step 1: Tetrahydrofolate => 5,10-Methylenetetrahydrofolate. 5,10-Methylenetetrahydrofolate + Glycine + H2O <=> Tetrahydrofolate + L-Serine (R00945, EC 2.1.2.1). Catalysed by glycine hydroxymethyltransferase: SHMT1 (121152442), SHMT2 (121158497).
Step 2: 5,10-Methylenetetrahydrofolate <=> 5,10-Methenyltetrahydrofolate. 5,10-Methylenetetrahydrofolate + NADP+ <=> 5,10-Methenyltetrahydrofolate + NADPH (R01220, EC 1.5.1.5). Catalysed by methylenetetrahydrofolate dehydrogenase (NADP+) / methenyltetrahydrofolate cyclohydrolase / formyltetrahydrofolate synthetase: MTHFD1 (121153047).
Step 3: 5,10-Methenyltetrahydrofolate <=> 10-Formyltetrahydrofolate. 5,10-Methenyltetrahydrofolate + H2O <=> 10-Formyltetrahydrofolate + H+ (R01655, EC 3.5.4.9). Catalysed by methylenetetrahydrofolate dehydrogenase (NADP+) / methenyltetrahydrofolate cyclohydrolase / formyltetrahydrofolate synthetase: MTHFD1.
Step 4: 10-Formyltetrahydrofolate => Tetrahydrofolate. Tetrahydrofolate + Formate + ATP <=> ADP + Orthophosphate + 10-Formyltetrahydrofolate (R00943, EC 6.3.4.3). Catalysed by methylenetetrahydrofolate dehydrogenase (NADP+) / methenyltetrahydrofolate cyclohydrolase / formyltetrahydrofolate synthetase: MTHFD1; monofunctional C1-tetrahydrofolate synthase, mitochondrial: MTHFD1L (121146203).

[Coenzyme A biosynthesis, pantothenate => CoA (module M00120, complete in this genome)]
Step 1: Pantothenate => D-4'-Phosphopantothenate. ATP + Pantothenate <=> ADP + D-4'-Phosphopantothenate (R03018, EC 2.7.1.33). Catalysed by type II pantothenate kinase: PANK1 (121153297), PANK2 (121157039), PANK3 (121158815).
Step 2: D-4'-Phosphopantothenate => (R)-4'-Phosphopantothenoyl-L-cysteine. ATP + D-4'-Phosphopantothenate + L-Cysteine <=> AMP + Diphosphate + (R)-4'-Phosphopantothenoyl-L-cysteine (R04230, EC 6.3.2.51). Catalysed by phosphopantothenate---cysteine ligase (ATP): PPCS (121152301).
Step 3: (R)-4'-Phosphopantothenoyl-L-cysteine => Pantetheine 4'-phosphate. (R)-4'-Phosphopantothenoyl-L-cysteine <=> Pantetheine 4'-phosphate + CO2 (R03269, EC 4.1.1.36). Catalysed by phosphopantothenoylcysteine decarboxylase: PPCDC (121149175).
Step 4: Pantetheine 4'-phosphate => Dephospho-CoA. Reaction R03035. No gene is listed for this step.
Step 5: Dephospho-CoA => CoA. Reaction R00130. No gene is listed for this step.

[Lipoic acid biosynthesis, animals and bacteria, octanoyl-ACP => dihydrolipoyl-H => dihydrolipoyl-E2 (module M00883, complete in this genome)]
Step 1: Octanoyl-[acp] => [Glycine cleavage system H]-N6-octanoyl-L-lysine. Octanoyl-[acp] + Glycine cleavage system H <=> [Glycine cleavage system H]-N6-octanoyl-L-lysine + Acyl-carrier protein (R12428, EC 2.3.1.181). Catalysed by lipoyl(octanoyl) transferase 2: LIPT2 (121145331).
Step 2: [Glycine cleavage system H]-N6-octanoyl-L-lysine => Dihydrolipoylprotein. [Glycine cleavage system H]-N6-octanoyl-L-lysine + [Fe-S] cluster scaffold protein carrying a [4Fe-4S]2+ cluster + 2 S-Adenosyl-L-methionine + 2 Reduced [2Fe-2S] ferredoxin + 8 H+ <=> Dihydrolipoylprotein + [Fe-S] cluster scaffold protein + 2 Hydrogen sulfide + 4 Fe2+ + 2 L-Methionine + 2 5'-Deoxyadenosine + 2 Oxidized [2Fe-2S] ferredoxin (R12424, EC 2.8.1.8). Catalysed by lipoyl synthase: LIAS (121146611).
Step 3: Dihydrolipoylprotein => Enzyme N6-(dihydrolipoyl)lysine. Dihydrolipoylprotein + Lipoyl-carrier protein E2 <=> Glycine cleavage system H + Enzyme N6-(dihydrolipoyl)lysine (R12432, EC 2.3.1.204). Catalysed by lipoyltransferase 1: LIPT1 (121165205).

[Glutathione biosynthesis, glutamate => glutathione (module M00118, complete in this genome)]
Step 1: L-Glutamate => gamma-L-Glutamyl-L-cysteine. ATP + L-Glutamate + L-Cysteine <=> ADP + Orthophosphate + gamma-L-Glutamyl-L-cysteine (R00894, EC 6.3.2.2). Catalysed by glutamate---cysteine ligase catalytic subunit: GCLC (121158679); glutamate---cysteine ligase regulatory subunit: GCLM (121168366).
Step 2: gamma-L-Glutamyl-L-cysteine => Glutathione. ATP + gamma-L-Glutamyl-L-cysteine + Glycine <=> ADP + Orthophosphate + Glutathione (R00497, EC 6.3.2.3). Catalysed by glutathione synthase: GSS (121157387).

[De novo pyrimidine biosynthesis, glutamine (+ PRPP) => UMP (module M00051, partly present)]
Step 1: L-Glutamine => Carbamoyl phosphate. 2 ATP + L-Glutamine + HCO3- + H2O <=> 2 ADP + Orthophosphate + L-Glutamate + Carbamoyl phosphate (R00575, EC 6.3.5.5). Catalysed by carbamoyl-phosphate synthase / aspartate carbamoyltransferase / dihydroorotase: CAD (121164750).
Step 2: Carbamoyl phosphate => N-Carbamoyl-L-aspartate. Carbamoyl phosphate + L-Aspartate <=> Orthophosphate + N-Carbamoyl-L-aspartate (R01397, EC 2.1.3.2). Catalysed by carbamoyl-phosphate synthase / aspartate carbamoyltransferase / dihydroorotase: CAD.
Step 3: N-Carbamoyl-L-aspartate => (S)-Dihydroorotate. (S)-Dihydroorotate + H2O <=> N-Carbamoyl-L-aspartate (R01993, EC 3.5.2.3). Catalysed by carbamoyl-phosphate synthase / aspartate carbamoyltransferase / dihydroorotase: CAD.
Step 4: (S)-Dihydroorotate => Orotate. (S)-Dihydroorotate + Quinone <=> Orotate + Hydroquinone (R01868, EC 1.3.5.2). Catalysed by dihydroorotate dehydrogenase: DHODH (121157942).
Step 5: Orotate + 5-Phospho-alpha-D-ribose 1-diphosphate => Orotidine 5'-phosphate. Orotidine 5'-phosphate + Diphosphate <=> Orotate + 5-Phospho-alpha-D-ribose 1-diphosphate (R01870, EC 2.4.2.10). Catalysed by uridine monophosphate synthetase: 121167260, UMPS (121171258).
Step 6: Orotidine 5'-phosphate => UMP. Orotidine 5'-phosphate <=> UMP + CO2 (R00965, EC 4.1.1.23). Catalysed by uridine monophosphate synthetase: 121167260, UMPS.

[Heme biosynthesis, bacteria, glutamyl-tRNA => coproporphyrin III => heme (module M00926, partly present)]
Step 1: L-Glutamyl-tRNA(Glu) => (S)-4-Amino-5-oxopentanoate. Reaction R04109. No gene is listed for this step.
Step 2: (S)-4-Amino-5-oxopentanoate => 5-Aminolevulinate. Reaction R02272. No gene is listed for this step.
Step 3: 5-Aminolevulinate => Porphobilinogen. Reaction R00036 (ALAD), as in step 2 of module M00868.
Step 4: Porphobilinogen => Hydroxymethylbilane. Reaction R00084 (HMBS), as in step 3 of module M00868.
Step 5: Hydroxymethylbilane => Uroporphyrinogen III. Reaction R03165 (UROS), as in step 4 of module M00868.
Step 6: Uroporphyrinogen III => Coproporphyrinogen III. Reaction R03197 (UROD), as in step 5 of module M00868.
Step 7: Coproporphyrinogen III => Coproporphyrin III. Coproporphyrinogen III + 3 Oxygen <=> Coproporphyrin III + 3 Hydrogen peroxide (R04178, EC 1.3.3.15). Catalysed by protoporphyrinogen/coproporphyrinogen III oxidase: PPOX.
Step 8: Coproporphyrin III => Fe-coproporphyrin III. Fe-coproporphyrin III + 2 H+ <=> Coproporphyrin III + Fe2+ (R11329, EC 4.99.1.9). Catalysed by protoporphyrin/coproporphyrin ferrochelatase: FECH.
Step 9: Fe-coproporphyrin III => Heme. Reaction R11522. No gene is listed for this step.

[Lipoic acid biosynthesis, plants and bacteria, octanoyl-ACP => dihydrolipoyl-E2/H (module M00881, partly present)]
Step 1: Octanoyl-[acp] => [Lipoyl-carrier protein E2]-N6-octanoyl-L-lysine. Octanoyl-[acp] + Lipoyl-carrier protein E2 <=> [Lipoyl-carrier protein E2]-N6-octanoyl-L-lysine + Acyl-carrier protein (R12427, EC 2.3.1.181). Catalysed by lipoyltransferase 1: LIPT1.
Step 2: [Lipoyl-carrier protein E2]-N6-octanoyl-L-lysine => Enzyme N6-(dihydrolipoyl)lysine. [Lipoyl-carrier protein E2]-N6-octanoyl-L-lysine + [Fe-S] cluster scaffold protein carrying a [4Fe-4S]2+ cluster + 2 S-Adenosyl-L-methionine + 2 Reduced [2Fe-2S] ferredoxin + 8 H+ <=> Enzyme N6-(dihydrolipoyl)lysine + [Fe-S] cluster scaffold protein + 2 Hydrogen sulfide + 4 Fe2+ + 2 L-Methionine + 2 5'-Deoxyadenosine + 2 Oxidized [2Fe-2S] ferredoxin (R12423, EC 2.8.1.8). Catalysed by lipoyl synthase: LIAS.
Step 3: From the substrate of step 1: Octanoyl-[acp] => [Glycine cleavage system H]-N6-octanoyl-L-lysine. Reaction R12428 (LIPT2), as in step 1 of module M00883.
Step 4: [Glycine cleavage system H]-N6-octanoyl-L-lysine => Dihydrolipoylprotein. Reaction R12424 (LIAS), as in step 2 of module M00883.

[Further reactions]
* L-Glutamate => L-Glutamyl-tRNA(Glu). tRNA(Glu) + L-Glutamate + ATP <=> L-Glutamyl-tRNA(Glu) + Diphosphate + AMP (R05578, EC 6.1.1.17). Catalysed by glutamyl-tRNA synthetase: EARS2 (121151611); bifunctional glutamyl/prolyl-tRNA synthetase: EPRS1 (121160043).
* Malonyl-[acp] methyl ester => 3-Ketoglutaryl-[acp] methyl ester. Malonyl-[acp] methyl ester + Malonyl-[acyl-carrier protein] <=> 3-Ketoglutaryl-[acp] methyl ester + CO2 + Acyl-carrier protein (R10115, EC 2.3.1.179). Catalysed by 3-oxoacyl-[acyl-carrier-protein] synthase II: OXSM (121145042).
* Glutaryl-[acp] methyl ester => 3-Ketopimeloyl-[acp] methyl ester. Glutaryl-[acp] methyl ester + Malonyl-[acyl-carrier protein] <=> 3-Ketopimeloyl-[acp] methyl ester + CO2 + Acyl-carrier protein (R10119, EC 2.3.1.179). Catalysed by 3-oxoacyl-[acyl-carrier-protein] synthase II: OXSM.
* Riboflavin => FMN. ATP + Riboflavin <=> ADP + FMN (R00549, EC 2.7.1.26). Catalysed by riboflavin kinase: RFK (121162032).
* FMN => FAD. ATP + FMN <=> Diphosphate + FAD (R00161, EC 2.7.7.2). Catalysed by FAD synthetase: FLAD1 (121168552).
* Cob(II)yrinate a,c diamide => Adenosyl cobyrinate a,c diamide. 2 ATP + 2 Cob(II)yrinate a,c diamide + [Reduced NADPH---hemoprotein reductase] <=> 2 Triphosphate + 2 Adenosyl cobyrinate a,c diamide + [Oxidized NADPH---hemoprotein reductase] (R12184, EC 2.5.1.17). Catalysed by cob(I)alamin adenosyltransferase: MMAB (121171983).
* D-Fructose 6-phosphate => D-Mannose 6-phosphate. D-Mannose 6-phosphate <=> D-Fructose 6-phosphate (R00772, EC 5.3.1.8). Catalysed by mannose-6-phosphate isomerase: MPI (121148296).
* D-Mannose 6-phosphate <=> D-Mannose 1-phosphate (R01818, EC 5.4.2.8). Catalysed by phosphomannomutase: PMM2 (121151683), PMM1 (121163644).
* D-Mannose 1-phosphate => GDP-mannose. GTP + D-Mannose 1-phosphate <=> Diphosphate + GDP-mannose (R00885, EC 2.7.7.13). Catalysed by mannose-1-phosphate guanylyltransferase: GMPPA (121160610), GMPPB (121165712).
* Dihydropteroate => Dihydrofolate. ATP + Dihydropteroate + L-Glutamate <=> ADP + Orthophosphate + Dihydrofolate (R02237, EC 6.3.2.17). Catalysed by folylpolyglutamate synthase: FPGS (121172489).
* Dihydrofolate <=> Tetrahydrofolate. Tetrahydrofolate + NAD+ <=> Dihydrofolate + NADH + H+ (R00936, EC 1.5.1.3). Catalysed by dihydrofolate reductase: DHFR (121160297).
* Dihydrofolate <=> Tetrahydrofolate. Tetrahydrofolate + NADP+ <=> Dihydrofolate + NADPH + H+ (R00939, EC 1.5.1.3). Catalysed by dihydrofolate reductase: DHFR.
* 2-Oxo-3-hydroxy-4-phosphobutanoate <=> O-Phospho-4-hydroxy-L-threonine. O-Phospho-4-hydroxy-L-threonine + 2-Oxoglutarate <=> 2-Oxo-3-hydroxy-4-phosphobutanoate + L-Glutamate (R05085, EC 2.6.1.52). Catalysed by phosphoserine aminotransferase: PSAT1 (121162040).
* Pyridoxine phosphate => Pyridoxal phosphate. Pyridoxine phosphate + Oxygen <=> Hydrogen peroxide + Pyridoxal phosphate (R00278, EC 1.4.3.5). Catalysed by pyridoxamine 5'-phosphate oxidase: PNPO (121170043).
* Thiamin monophosphate => Thiamine. Thiamin monophosphate + H2O <=> Thiamine + Orthophosphate (R02135, EC 3.1.3.1). Catalysed by alkaline phosphatase: 121151170, 121151204, ALPL (121161570).
* Thiamine => Thiamin diphosphate. ATP + Thiamine <=> AMP + Thiamin diphosphate (R00619, EC 2.7.6.2). Catalysed by thiamine pyrophosphokinase: TPK1 (121171001).
* L-Valine <=> 3-Methyl-2-oxobutanoic acid. L-Valine + 2-Oxoglutarate <=> 3-Methyl-2-oxobutanoic acid + L-Glutamate (R01214, EC 2.6.1.42). Catalysed by branched-chain amino acid aminotransferase: BCAT1 (121148390), BCAT2 (121154848).
* 3-Aminopropanal => beta-Alanine. 3-Aminopropanal + NAD+ + H2O <=> beta-Alanine + NADH + H+ (R00904, EC 1.2.1.3). Catalysed by aldehyde dehydrogenase (NAD+): ALDH1B1 (121144897), ALDH16A1 (121154866), ALDH2 (121160869), ALDH3A2 (121170022).
* 7,8-Dihydroneopterin 3'-triphosphate => 7,8-Dihydroneopterin. 7,8-Dihydroneopterin 3'-triphosphate + 3 H2O <=> 7,8-Dihydroneopterin + 3 Orthophosphate (R04620, EC 3.1.3.1). Catalysed by alkaline phosphatase: 121151170, 121151204, ALPL.
* Phylloquinol => Vitamin K1 epoxide. Gla protein + Vitamin K1 epoxide + H2O <=> Gla protein precursor + Phylloquinol + CO2 + Oxygen (R05144, EC 4.1.1.90). Catalysed by vitamin K-dependent gamma-carboxylase: GGCX (121165129).
* Vitamin K1 epoxide => Phylloquinone. Phylloquinone + Oxidized dithiothreitol + H2O <=> Vitamin K1 epoxide + Dithiothreitol (R03511, EC 1.17.4.4). Catalysed by vitamin-K-epoxide reductase (warfarin-sensitive): VKORC1L1 (121151422), VKORC1 (121151522), 121168018.
* Phylloquinone => Phylloquinol. Phylloquinone + NADH + H+ <=> Phylloquinol + NAD+ (R03816, EC 1.6.5.2). Catalysed by NAD(P)H dehydrogenase (quinone): NQO1 (121157954).
* Heme => Heme O. Heme + H2O + trans,trans-Farnesyl diphosphate <=> Heme O + Diphosphate (R07411, EC 2.5.1.141). Catalysed by heme o synthase: 121169732.
* Heme O => Heme A. Heme O + H2O + 2 Acceptor <=> Heme A + 2 Reduced acceptor (R07412, EC 1.17.99.9). Catalysed by heme a synthase: COX15 (121164253).
* GTP => 7,8-Dihydroneopterin 3'-triphosphate. GTP + H2O <=> 7,8-Dihydroneopterin 3'-triphosphate + Formate (R00424, EC 3.5.4.16). Catalysed by GTP cyclohydrolase IA: GCH1 (121148555).
* 7,8-Dihydroneopterin 3'-triphosphate => 6-Pyruvoyltetrahydropterin. 7,8-Dihydroneopterin 3'-triphosphate <=> 6-Pyruvoyltetrahydropterin + Triphosphate (R04286, EC 4.2.3.12). Catalysed by 6-pyruvoyltetrahydropterin/6-carboxytetrahydropterin synthase: PTS (121154294).
* 6-Pyruvoyltetrahydropterin => Tetrahydrobiopterin. Tetrahydrobiopterin + 2 NADP+ <=> 6-Pyruvoyltetrahydropterin + 2 NADPH + 2 H+ (R08208, EC 1.1.1.153). Catalysed by sepiapterin reductase: SPR (121165314).
* Menaquinol => 2,3-Epoxymenaquinone. 2,3-Epoxymenaquinone + Gla protein + H2O <=> Menaquinol + Gla protein precursor + CO2 + Oxygen (R09991, EC 4.1.1.90). Catalysed by vitamin K-dependent gamma-carboxylase: GGCX.
* 2,3-Epoxymenaquinone => Menaquinone. 2,3-Epoxymenaquinone + Dithiothreitol <=> Menaquinone + Oxidized dithiothreitol + H2O (R09992, EC 1.17.4.4). Catalysed by vitamin-K-epoxide reductase (warfarin-sensitive): VKORC1L1, VKORC1, 121168018.
* Menaquinone => Menaquinol. Menaquinone + H+ + NADH <=> Menaquinol + NAD+ (R02964, EC 1.6.5.2). Catalysed by NAD(P)H dehydrogenase (quinone): NQO1.
* NAD+ => NADP+. ATP + NAD+ <=> ADP + NADP+ (R00104, EC 2.7.1.23). Catalysed by NAD+ kinase: NADK2 (121154482), NADK (121161427).
* Dihydrofolate <=> Folate. Dihydrofolate + NAD+ <=> Folate + NADH + H+ (R02235, EC 1.5.1.3). Catalysed by dihydrofolate reductase: DHFR.
* Folate => Tetrahydrofolate. Tetrahydrofolate + 2 NAD+ <=> Folate + 2 NADH + 2 H+ (R00937, EC 1.5.1.3). Catalysed by dihydrofolate reductase: DHFR.
* Tetrahydrofolate <=> THF-L-glutamate. ATP + Tetrahydrofolate + L-Glutamate <=> ADP + Orthophosphate + THF-L-glutamate (R00942, EC 6.3.2.17). Catalysed by folylpolyglutamate synthase: FPGS.
* Folate => Tetrahydrofolate. Tetrahydrofolate + 2 NADP+ <=> Folate + 2 NADPH + 2 H+ (R00940, EC 1.5.1.3). Catalysed by dihydrofolate reductase: DHFR.
* Dihydrofolate <=> Folate. Dihydrofolate + NADP+ <=> Folate + NADPH + H+ (R02236, EC 1.5.1.3). Catalysed by dihydrofolate reductase: DHFR.
* Enzyme N6-(dihydrolipoyl)lysine <=> Enzyme N6-(lipoyl)lysine. Enzyme N6-(dihydrolipoyl)lysine + NAD+ <=> Enzyme N6-(lipoyl)lysine + NADH + H+ (R07618, EC 1.8.1.4). Catalysed by dihydrolipoyl dehydrogenase: DLD (121170781).
* beta-Carotene => Retinal. beta-Carotene + Oxygen <=> 2 Retinal (R00032, EC 1.13.11.63). Catalysed by beta-carotene 15,15'-dioxygenase: BCO1 (121157695).
* Pyridoxal <=> Pyridoxal phosphate. Pyridoxal phosphate + H2O <=> Pyridoxal + Orthophosphate (R00173, EC 3.1.3.74). Catalysed by pyridoxal phosphatase: PDXP (121160165); pyridoxal phosphate phosphatase PHOSPHO2: PHOSPHO2 (121150650), 121168145.
* Pyridoxal <=> Pyridoxal phosphate. ATP + Pyridoxal <=> ADP + Pyridoxal phosphate (R00174, EC 2.7.1.35). Catalysed by pyridoxine kinase: PDXK (121160684).
* L-Methionine => S-Adenosyl-L-methionine. Orthophosphate + Diphosphate + S-Adenosyl-L-methionine <=> ATP + L-Methionine + H2O (R00177, EC 2.5.1.6). Catalysed by S-adenosylmethionine synthetase: MAT1A (121149814), MAT2B (121159353), MAT2A (121165130).
* Nicotinate => Nicotinate D-ribonucleotide. Nicotinate D-ribonucleotide + Diphosphate + ADP + Orthophosphate <=> Nicotinate + 5-Phospho-alpha-D-ribose 1-diphosphate + ATP + H2O + H+ (R01724, EC 6.3.4.21). Catalysed by nicotinate phosphoribosyltransferase: NAPRT (121163850).
* Cob(I)alamin => Cobamide coenzyme. ATP + Cob(I)alamin <=> Triphosphate + Cobamide coenzyme (R01492, EC 2.5.1.17). Catalysed by cob(I)alamin adenosyltransferase: MMAB.
* Pyridoxine <=> Pyridoxine phosphate. ATP + Pyridoxine <=> ADP + Pyridoxine phosphate (R01909, EC 2.7.1.35). Catalysed by pyridoxine kinase: PDXK.
* Pyridoxine <=> Pyridoxine phosphate. Pyridoxine + Orthophosphate <=> Pyridoxine phosphate + H2O (R01911, EC 3.1.3.74). Catalysed by pyridoxal phosphatase: PDXP; pyridoxal phosphate phosphatase PHOSPHO2: PHOSPHO2, 121168145.
* Retinol <=> Retinal. Retinol + NAD+ <=> Retinal + NADH + H+ (R02124, EC 1.1.1.105). Catalysed by all-trans-retinol dehydrogenase (NAD+): SDR16C5 (121151360).
* 3-(4-Hydroxyphenyl)pyruvate => Homogentisate. 3-(4-Hydroxyphenyl)pyruvate + Oxygen <=> Homogentisate + CO2 (R02521, EC 1.13.11.27). Catalysed by 4-hydroxyphenylpyruvate dioxygenase: HPD (121160900).
* L-Cysteine => [Enzyme]-S-sulfanylcysteine. [Enzyme]-cysteine + L-Cysteine <=> [Enzyme]-S-sulfanylcysteine + L-Alanine (R07460, EC 2.8.1.7). Catalysed by cysteine desulfurase: NFS1 (121157371).
* Retinol <=> Retinal. Retinol + NADP+ <=> Retinal + NADPH + H+ (R08379, EC 1.1.1.300). Catalysed by short-chain dehydrogenase/reductase 3: DHRS3 (121161511); retinol dehydrogenase 12: RDH12 (121153150); retinol dehydrogenase 13: RDH13 (121154941).
* 7,8-Dihydrobiopterin => Tetrahydrobiopterin. Tetrahydrobiopterin + NADP+ <=> 7,8-Dihydrobiopterin + NADPH + H+ (R11765, EC 1.5.1.3). Catalysed by dihydrofolate reductase: DHFR.
* THF-polyglutamate <=> THF-polyglutamate. ATP + THF-polyglutamate(n) + L-Glutamate <=> ADP + Orthophosphate + THF-polyglutamate(n+1) (R04241, EC 6.3.2.17). Catalysed by folylpolyglutamate synthase: FPGS.
* THF-polyglutamate => Tetrahydrofolate. THF-polyglutamate + (n-1) H2O <=> Tetrahydrofolate + (n-1) L-Glutamate (R04242, EC 3.4.19.9). Catalysed by gamma-glutamyl hydrolase: GGH (121165972).

[Modules complete in this genome]
* Ubiquinone biosynthesis, eukaryotes, 4-hydroxybenzoate + polyprenyl-PP => ubiquinone (M00128)
* Ascorbate biosynthesis, animals, glucose-1P => ascorbate (M00129)
* Adenine ribonucleotide biosynthesis, IMP => ADP,ATP (M00049)
* Pyrimidine ribonucleotide biosynthesis, UMP => UDP/UTP,CDP/CTP (M00052)
* C1-unit interconversion, eukaryotes (M00141)
* Glutathione biosynthesis, glutamate => glutathione (M00118)
* Coenzyme A biosynthesis, pantothenate => CoA (M00120)
* Heme biosynthesis, animals and fungi, glycine => heme (M00868)
* Tetrahydrobiopterin biosynthesis, GTP => BH4 (M00842)
* Lipoic acid biosynthesis, eukaryotes, octanoyl-ACP => dihydrolipoyl-H (M00882)
* Lipoic acid biosynthesis, animals and bacteria, octanoyl-ACP => dihydrolipoyl-H => dihydrolipoyl-E2 (M00883)
* Molybdenum cofactor biosynthesis, GTP => molybdenum cofactor (M00880)
* NAD biosynthesis, tryptophan => quinolinate => NAD (M00912)
